kl2_transposed_filled_constrained (YahyaFarooqi/AntiGEM): Valine, leucine, and isoleucine metabolism
Organism: Bacillus subtilis subsp. subtilis str. 168
15 reactions and 15 genes.
The model file names no subsystems; reactions are grouped by the subsystem or pathway that their identifiers have in BiGG, VMH, KEGG or MetaCyc, so a group may be only a fragment of its pathway.

- 2 Isobutyryl-CoA + O2 => 2 2-Methylprop-2-enoyl-CoA + 2 H2O in the cytosol. Acyl CoA dehydrogenase  isobutyryl CoA (EC 1.3.99.2), encoded by ydbM or ldeJ or fadE. Closed in the default model.
- 2-Oxoglutarate + L-Isoleucine => (S)-3-Methyl-2-oxopentanoate + L-Glutamate in the cytosol. Isoleucine transaminase (EC 2.6.1.42), encoded by ilvE or ilvK.
- H+ + 2 Pyruvate => (S)-2-Acetolactate + CO2 in the cytosol. Acetolactate synthase (EC 2.2.1.6), encoded by (ilvB and ilvH) or alsS.
- (S)-2-Acetolactate + H+ + Nicotinamide adenine dinucleotide phosphate - reduced => (R)-2,3-Dihydroxy-3-methylbutanoate + Nicotinamide adenine dinucleotide phosphate in the cytosol. Ketol-acid reductoisomerase (2,3-dihydroxy-3-methylbutanoate) (EC 1.1.1.86, 1.1.1.383), encoded by ilvC.
- (R)-2,3-Dihydroxy-3-methylbutanoate => 3-Methyl-2-oxobutanoate + H2O in the cytosol. Dihydroxy-acid dehydratase (2,3-dihydroxy-3-methylbutanoate) (EC 4.2.1.9), encoded by ilvD.
- 3-Methyl-2-oxobutanoate + Acetyl-CoA + H2O => 3-Carboxy-3-hydroxy-4-methylpentanoate + Coenzyme A + H+ in the cytosol. 2-isopropylmalate synthase (EC 2.3.3.13), encoded by leuA.
- 3-Carboxy-3-hydroxy-4-methylpentanoate => 2-Isopropylmaleate + H2O in the cytosol. 2-isopropylmalate hydratase (EC 4.2.1.33), encoded by leuC and leuD.
- 2-Isopropylmaleate + H2O => 3-Carboxy-2-hydroxy-4-methylpentanoate in the cytosol. 3-isopropylmalate dehydratase (EC 4.2.1.33), encoded by leuC and leuD.
- 3-Carboxy-2-hydroxy-4-methylpentanoate + Nicotinamide adenine dinucleotide => 3-Carboxy-4-methyl-2-oxopentanoate + H+ + Nicotinamide adenine dinucleotide - reduced in the cytosol. 3-isopropylmalate dehydrogenase (EC 1.1.1.85), encoded by leuB.
- 3-Carboxy-4-methyl-2-oxopentanoate + H+ => 4-Methyl-2-oxopentanoate + CO2 in the cytosol. 2-Oxo-4-methyl-3-carboxypentanoate decarboxylation (EC 1.1.1.85), no gene assigned.
- 4-Methyl-2-oxopentanoate + H+ + Nicotinamide adenine dinucleotide - reduced + Ammonium => H2O + L-Leucine + Nicotinamide adenine dinucleotide in the cytosol. L leucine dehydrogenase (EC 1.4.1.9), encoded by bcd.
- 2-Oxoglutarate + L-Leucine => 4-Methyl-2-oxopentanoate + L-Glutamate in the cytosol. Leucine transaminase (EC 2.6.1.42, 2.6.1.6, 2.6.1.67), encoded by ilvK or ilvE.
- 3-Methyl-2-oxobutanoate + H+ + Nicotinamide adenine dinucleotide - reduced + Ammonium => H2O + Nicotinamide adenine dinucleotide + L-Valine in the cytosol. Valine dehydrogenase (EC 1.4.1.23, 1.4.1.9), encoded by bcd.
- 2-Oxobutanoate + H+ + Pyruvate => (S)-2-Aceto-2-hydroxybutanoate + CO2 in the cytosol. 2-aceto-2-hydroxybutanoate synthase (EC 2.2.1.6), encoded by alsS or (ilvB and ilvH).
- (S)-2-Aceto-2-hydroxybutanoate + H+ + Nicotinamide adenine dinucleotide phosphate - reduced => (R)-2,3-Dihydroxy-3-methylpentanoate + Nicotinamide adenine dinucleotide phosphate in the cytosol. Ketol-acid reductoisomerase (2-Acetolactate) (EC 1.1.1.86), encoded by ilvC.